One subsystem of Path2Models BMID000000142674, a genome-scale metabolic model of Acinetobacter baumannii TYTH-1: 7 reactions and 12 genes.
The model assigns no subsystems; reactions are grouped by the KEGG pathway of their KEGG reaction, so a group may be only a fragment of its pathway. Arrows are two-way because the pipeline did not curate directions.

reaction | equation | compartment | EC | gene rule | PMID
L-Glutamine amidohydrolase | H2O + L-glutamine zwitterion ⇌ NH4(+) + L-glutamate | intracellular | 1.4.1.13, 1.4.7.1, 3.5.1.2, 3.5.1.38, 4.3.3.6, 6.3.5.4, 6.3.5.5 | M3Q_1260 or M3Q_1853 or M3Q_2816 | -
L-glutamate:NAD+ oxidoreductase (deaminating) | H2O + NAD(+) + L-glutamate ⇌ H(+) + NADH(2-) + NH4(+) + 2-oxoglutarate | intracellular | 1.4.1.2, 1.4.1.3, 1.4.1.4 | M3Q_3564 or M3Q_1324 or M3Q_3020 or M3Q_3614 or M3Q_3615 | -
L-Glutamate:NADP+ oxidoreductase (deaminating) | H2O + NADP(+) + L-glutamate ⇌ H(+) + NH4(+) + 2-oxoglutarate + NADPH | intracellular | 1.4.1.13, 1.4.1.2, 1.4.1.3, 1.4.1.4 | M3Q_3564 or M3Q_1324 or M3Q_3020 or M3Q_3614 or M3Q_3615 | -
D-Glutamine amidohydrolase | NH4(+) + D-glutamate ⇌ D-glutamine + H2O | intracellular | 3.5.1.2, 3.5.1.35, 3.5.1.38 | M3Q_1853 or M3Q_1260 | -
glutamate racemase | L-glutamate ⇌ D-glutamate | intracellular | 5.1.1.3 | M3Q_140 or M3Q_634 | -
UDP-N-acetylmuramoyl-L-alanine:D-glutamate ligase(ADP-forming) | H(+) + ADP + phosphate + UDP-N-acetylmuramoyl-L-alanyl-D-glutamate(4-) ⇌ UDP-N-acetylmuramoyl-L-alaninate(3-) + ATP + D-glutamate | intracellular | 6.3.2.9 | M3Q_511 | -
UDP-N-acetylmuramate:L-alanine ligase (ADP-forming) | H(+) + UDP-N-acetylmuramoyl-L-alaninate(3-) + ADP + phosphate ⇌ ATP + L-alanine zwitterion + UDP-N-acetyl-alpha-D-muramate | intracellular | 6.3.2.8 | M3Q_72 | -

Genes: M3Q_3564, M3Q_1324, M3Q_3020, M3Q_3614, M3Q_3615, M3Q_1260, M3Q_1853, M3Q_2816, M3Q_72, M3Q_511, M3Q_140, M3Q_634

Subsystem: D-Glutamine and D-glutamate metabolism